C_scindens_ATCC35704 (cumbof/muODE): tetrahydromethanopterin biosynthesis
Organism: an organism or community that the file does not name
3 reactions and 1 gene.

1. 2-amino-4-hydroxy-6-(D-erythro-1,2,3-trihydroxypropyl)-7,8-dihydropteridine glycolaldehyde-lyase, EC 4.1.2.25
   Dihydroneopterin => Glycolaldehyde + 6-hydroxymethyl dihydropterin  (cytosol)
   Genes: CP036170_1_3343

2. ATP:2-amino-4-hydroxy-6-hydroxymethyl-7,8-dihydropteridine 6'-pyrophosphotransferase, EC 2.7.6.3
   ATP + 6-hydroxymethyl dihydropterin => H+ + AMP + 2-Amino-4-hydroxy-6-hydroxymethyl-7-8-dihydropteridinediphosphate  (cytosol)
   Genes: CP036170_1_3343

3. 2-amino-4-hydroxy-6-hydroxymethyldihydropteridine diphosphokinase, EC 2.7.6.3
   ATP + 2-amino-6-[1-hydroxyethyl]-7-methyl-7,8-dihydropterin => 2 H+ + AMP + [1-(2-amino-7-methyl-4-oxo-7,8-dihydro-3H-pteridin-6-yl)]ethyl diphosphate  (cytosol)
   Genes: CP036170_1_3343